Organism: Saccharomyces cerevisiae S288C

## Reactions catalysed
CL(14:1(11Z)/16:1(11Z)/18:1(9Z)/24:1(9Z)) + Water => (11Z)-Tetradecenoic acid + MLCL(0:0/16:1(11Z)/18:1(9Z)/24:1(9Z))
CL(14:1(11Z)/16:1(11Z)/20:0/20:0) + Water => (11Z)-Tetradecenoic acid + MLCL(0:0/16:1(11Z)/20:0/20:0)
CL(14:1(11Z)/16:1(11Z)/20:0/20:1(11Z)) + Water => (11Z)-Tetradecenoic acid + MLCL(0:0/16:1(11Z)/20:0/20:1(11Z))
CL(14:1(11Z)/16:1(11Z)/20:0/20:1(13Z)) + Water => (11Z)-Tetradecenoic acid + MLCL(0:0/16:1(11Z)/20:0/20:1(13Z))
CL(14:1(11Z)/16:1(11Z)/20:0/22:0) + Water => (11Z)-Tetradecenoic acid + MLCL(0:0/16:1(11Z)/20:0/22:0)
CL(14:1(11Z)/16:1(11Z)/20:0/22:1(11Z)) + Water => (11Z)-Tetradecenoic acid + MLCL(0:0/16:1(11Z)/20:0/22:1(11Z))
CL(14:1(11Z)/16:1(11Z)/20:0/22:1(9Z)) + Water => (11Z)-Tetradecenoic acid + MLCL(0:0/16:1(11Z)/20:0/22:1(9Z))
CL(14:1(11Z)/16:1(11Z)/20:1(11Z)/20:1(11Z)) + Water => (11Z)-Tetradecenoic acid + MLCL(0:0/16:1(11Z)/20:1(11Z)/20:1(11Z))
CL(14:1(11Z)/16:1(11Z)/20:1(11Z)/20:1(13Z)) + Water => (11Z)-Tetradecenoic acid + MLCL(0:0/16:1(11Z)/20:1(11Z)/20:1(13Z))
CL(14:1(11Z)/16:1(11Z)/20:1(11Z)/22:0) + Water => (11Z)-Tetradecenoic acid + MLCL(0:0/16:1(11Z)/20:1(11Z)/22:0)
CL(14:1(11Z)/16:1(11Z)/20:1(11Z)/22:1(11Z)) + Water => (11Z)-Tetradecenoic acid + MLCL(0:0/16:1(11Z)/20:1(11Z)/22:1(11Z))
CL(14:1(11Z)/16:1(11Z)/20:1(11Z)/22:1(9Z)) + Water => (11Z)-Tetradecenoic acid + MLCL(0:0/16:1(11Z)/20:1(11Z)/22:1(9Z))
CL(14:1(11Z)/16:1(11Z)/20:1(13Z)/20:1(11Z)) + Water => (11Z)-Tetradecenoic acid + MLCL(0:0/16:1(11Z)/20:1(13Z)/20:1(11Z))
CL(14:1(11Z)/16:1(11Z)/20:1(13Z)/20:1(13Z)) + Water => (11Z)-Tetradecenoic acid + MLCL(0:0/16:1(11Z)/20:1(13Z)/20:1(13Z))
CL(14:1(11Z)/16:1(11Z)/20:1(13Z)/22:0) + Water => (11Z)-Tetradecenoic acid + MLCL(0:0/16:1(11Z)/20:1(13Z)/22:0)
CL(14:1(11Z)/16:1(11Z)/20:1(13Z)/22:1(11Z)) + Water => (11Z)-Tetradecenoic acid + MLCL(0:0/16:1(11Z)/20:1(13Z)/22:1(11Z))
CL(14:1(11Z)/16:1(11Z)/20:1(13Z)/22:1(9Z)) + Water => (11Z)-Tetradecenoic acid + MLCL(0:0/16:1(11Z)/20:1(13Z)/22:1(9Z))
CL(14:1(11Z)/16:1(9Z)/14:1(11Z)/16:1(11Z)) + Water => (11Z)-Tetradecenoic acid + MLCL(0:0/16:1(9Z)/14:1(11Z)/16:1(11Z))
CL(14:1(11Z)/16:1(9Z)/14:1(11Z)/16:1(9Z)) + Water => (11Z)-Tetradecenoic acid + MLCL(0:0/16:1(9Z)/14:1(11Z)/16:1(9Z))
CL(14:1(11Z)/16:1(9Z)/14:1(9Z)/16:1(11Z)) + Water => (11Z)-Tetradecenoic acid + MLCL(0:0/16:1(9Z)/14:1(9Z)/16:1(11Z))
CL(14:1(11Z)/16:1(9Z)/14:1(9Z)/16:1(9Z)) + Water => (11Z)-Tetradecenoic acid + MLCL(0:0/16:1(9Z)/14:1(9Z)/16:1(9Z))
CL(14:1(11Z)/16:1(9Z)/16:1(11Z)/16:1(11Z)) + Water => (11Z)-Tetradecenoic acid + MLCL(0:0/16:1(9Z)/16:1(11Z)/16:1(11Z))
CL(14:1(11Z)/16:1(9Z)/16:1(11Z)/16:1(9Z)) + Water => (11Z)-Tetradecenoic acid + MLCL(0:0/16:1(9Z)/16:1(11Z)/16:1(9Z))
CL(14:1(11Z)/16:1(9Z)/16:1(11Z)/18:0) + Water => (11Z)-Tetradecenoic acid + MLCL(0:0/16:1(9Z)/16:1(11Z)/18:0)
CL(14:1(11Z)/16:1(9Z)/16:1(11Z)/18:1(11Z)) + Water => (11Z)-Tetradecenoic acid + MLCL(0:0/16:1(9Z)/16:1(11Z)/18:1(11Z))
CL(14:1(11Z)/16:1(9Z)/16:1(11Z)/18:1(9Z)) + Water => (11Z)-Tetradecenoic acid + MLCL(0:0/16:1(9Z)/16:1(11Z)/18:1(9Z))
CL(14:1(11Z)/16:1(9Z)/16:1(11Z)/20:0) + Water => (11Z)-Tetradecenoic acid + MLCL(0:0/16:1(9Z)/16:1(11Z)/20:0)
CL(14:1(11Z)/16:1(9Z)/16:1(11Z)/20:1(11Z)) + Water => (11Z)-Tetradecenoic acid + MLCL(0:0/16:1(9Z)/16:1(11Z)/20:1(11Z))
CL(14:1(11Z)/16:1(9Z)/16:1(11Z)/20:1(13Z)) + Water => (11Z)-Tetradecenoic acid + MLCL(0:0/16:1(9Z)/16:1(11Z)/20:1(13Z))
CL(14:1(11Z)/16:1(9Z)/16:1(11Z)/22:0) + Water => (11Z)-Tetradecenoic acid + MLCL(0:0/16:1(9Z)/16:1(11Z)/22:0)
CL(14:1(11Z)/16:1(9Z)/16:1(11Z)/22:1(11Z)) + Water => (11Z)-Tetradecenoic acid + MLCL(0:0/16:1(9Z)/16:1(11Z)/22:1(11Z))
CL(14:1(11Z)/16:1(9Z)/16:1(11Z)/22:1(9Z)) + Water => (11Z)-Tetradecenoic acid + MLCL(0:0/16:1(9Z)/16:1(11Z)/22:1(9Z))
CL(14:1(11Z)/16:1(9Z)/16:1(11Z)/24:0) + Water => (11Z)-Tetradecenoic acid + MLCL(0:0/16:1(9Z)/16:1(11Z)/24:0)
CL(14:1(11Z)/16:1(9Z)/16:1(11Z)/24:1(11Z)) + Water => (11Z)-Tetradecenoic acid + MLCL(0:0/16:1(9Z)/16:1(11Z)/24:1(11Z))
CL(14:1(11Z)/16:1(9Z)/16:1(11Z)/24:1(9Z)) + Water => (11Z)-Tetradecenoic acid + MLCL(0:0/16:1(9Z)/16:1(11Z)/24:1(9Z))
CL(14:1(11Z)/16:1(9Z)/16:1(11Z)/26:0) + Water => (11Z)-Tetradecenoic acid + MLCL(0:0/16:1(9Z)/16:1(11Z)/26:0)
CL(14:1(11Z)/16:1(9Z)/16:1(11Z)/26:1(11Z)) + Water => (11Z)-Tetradecenoic acid + MLCL(0:0/16:1(9Z)/16:1(11Z)/26:1(11Z))
CL(14:1(11Z)/16:1(9Z)/16:1(11Z)/26:1(9Z)) + Water => (11Z)-Tetradecenoic acid + MLCL(0:0/16:1(9Z)/16:1(11Z)/26:1(9Z))
CL(14:1(11Z)/16:1(9Z)/16:1(9Z)/16:1(11Z)) + Water => (11Z)-Tetradecenoic acid + MLCL(0:0/16:1(9Z)/16:1(9Z)/16:1(11Z))
CL(14:1(11Z)/16:1(9Z)/16:1(9Z)/16:1(9Z)) + Water => (11Z)-Tetradecenoic acid + MLCL(0:0/16:1(9Z)/16:1(9Z)/16:1(9Z))
CL(14:1(11Z)/16:1(9Z)/16:1(9Z)/18:0) + Water => (11Z)-Tetradecenoic acid + MLCL(0:0/16:1(9Z)/16:1(9Z)/18:0)
CL(14:1(11Z)/16:1(9Z)/16:1(9Z)/18:1(11Z)) + Water => (11Z)-Tetradecenoic acid + MLCL(0:0/16:1(9Z)/16:1(9Z)/18:1(11Z))
CL(14:1(11Z)/16:1(9Z)/16:1(9Z)/18:1(9Z)) + Water => (11Z)-Tetradecenoic acid + MLCL(0:0/16:1(9Z)/16:1(9Z)/18:1(9Z))
CL(14:1(11Z)/16:1(9Z)/16:1(9Z)/20:0) + Water => (11Z)-Tetradecenoic acid + MLCL(0:0/16:1(9Z)/16:1(9Z)/20:0)
CL(14:1(11Z)/16:1(9Z)/16:1(9Z)/20:1(11Z)) + Water => (11Z)-Tetradecenoic acid + MLCL(0:0/16:1(9Z)/16:1(9Z)/20:1(11Z))
CL(14:1(11Z)/16:1(9Z)/16:1(9Z)/20:1(13Z)) + Water => (11Z)-Tetradecenoic acid + MLCL(0:0/16:1(9Z)/16:1(9Z)/20:1(13Z))
CL(14:1(11Z)/16:1(9Z)/16:1(9Z)/22:0) + Water => (11Z)-Tetradecenoic acid + MLCL(0:0/16:1(9Z)/16:1(9Z)/22:0)
CL(14:1(11Z)/16:1(9Z)/16:1(9Z)/22:1(11Z)) + Water => (11Z)-Tetradecenoic acid + MLCL(0:0/16:1(9Z)/16:1(9Z)/22:1(11Z))
CL(14:1(11Z)/16:1(9Z)/16:1(9Z)/22:1(9Z)) + Water => (11Z)-Tetradecenoic acid + MLCL(0:0/16:1(9Z)/16:1(9Z)/22:1(9Z))
CL(14:1(11Z)/16:1(9Z)/16:1(9Z)/24:0) + Water => (11Z)-Tetradecenoic acid + MLCL(0:0/16:1(9Z)/16:1(9Z)/24:0)
CL(14:1(11Z)/16:1(9Z)/16:1(9Z)/24:1(11Z)) + Water => (11Z)-Tetradecenoic acid + MLCL(0:0/16:1(9Z)/16:1(9Z)/24:1(11Z))
CL(14:1(11Z)/16:1(9Z)/16:1(9Z)/24:1(9Z)) + Water => (11Z)-Tetradecenoic acid + MLCL(0:0/16:1(9Z)/16:1(9Z)/24:1(9Z))
CL(14:1(11Z)/16:1(9Z)/16:1(9Z)/26:0) + Water => (11Z)-Tetradecenoic acid + MLCL(0:0/16:1(9Z)/16:1(9Z)/26:0)
CL(14:1(11Z)/16:1(9Z)/16:1(9Z)/26:1(11Z)) + Water => (11Z)-Tetradecenoic acid + MLCL(0:0/16:1(9Z)/16:1(9Z)/26:1(11Z))
CL(14:1(11Z)/16:1(9Z)/16:1(9Z)/26:1(9Z)) + Water => (11Z)-Tetradecenoic acid + MLCL(0:0/16:1(9Z)/16:1(9Z)/26:1(9Z))
CL(14:1(11Z)/16:1(9Z)/18:0/18:0) + Water => (11Z)-Tetradecenoic acid + MLCL(0:0/16:1(9Z)/18:0/18:0)
CL(14:1(11Z)/16:1(9Z)/18:0/18:1(11Z)) + Water => (11Z)-Tetradecenoic acid + MLCL(0:0/16:1(9Z)/18:0/18:1(11Z))
CL(14:1(11Z)/16:1(9Z)/18:0/18:1(9Z)) + Water => (11Z)-Tetradecenoic acid + MLCL(0:0/16:1(9Z)/18:0/18:1(9Z))
CL(14:1(11Z)/16:1(9Z)/18:0/20:0) + Water => (11Z)-Tetradecenoic acid + MLCL(0:0/16:1(9Z)/18:0/20:0)
CL(14:1(11Z)/16:1(9Z)/18:0/20:1(11Z)) + Water => (11Z)-Tetradecenoic acid + MLCL(0:0/16:1(9Z)/18:0/20:1(11Z))
CL(14:1(11Z)/16:1(9Z)/18:0/20:1(13Z)) + Water => (11Z)-Tetradecenoic acid + MLCL(0:0/16:1(9Z)/18:0/20:1(13Z))
CL(14:1(11Z)/16:1(9Z)/18:0/22:0) + Water => (11Z)-Tetradecenoic acid + MLCL(0:0/16:1(9Z)/18:0/22:0)
CL(14:1(11Z)/16:1(9Z)/18:0/22:1(11Z)) + Water => (11Z)-Tetradecenoic acid + MLCL(0:0/16:1(9Z)/18:0/22:1(11Z))
CL(14:1(11Z)/16:1(9Z)/18:0/22:1(9Z)) + Water => (11Z)-Tetradecenoic acid + MLCL(0:0/16:1(9Z)/18:0/22:1(9Z))
CL(14:1(11Z)/16:1(9Z)/18:0/24:0) + Water => (11Z)-Tetradecenoic acid + MLCL(0:0/16:1(9Z)/18:0/24:0)
CL(14:1(11Z)/16:1(9Z)/18:0/24:1(11Z)) + Water => (11Z)-Tetradecenoic acid + MLCL(0:0/16:1(9Z)/18:0/24:1(11Z))
CL(14:1(11Z)/16:1(9Z)/18:0/24:1(9Z)) + Water => (11Z)-Tetradecenoic acid + MLCL(0:0/16:1(9Z)/18:0/24:1(9Z))
CL(14:1(11Z)/16:1(9Z)/18:1(11Z)/18:1(11Z)) + Water => (11Z)-Tetradecenoic acid + MLCL(0:0/16:1(9Z)/18:1(11Z)/18:1(11Z))
CL(14:1(11Z)/16:1(9Z)/18:1(11Z)/18:1(9Z)) + Water => (11Z)-Tetradecenoic acid + MLCL(0:0/16:1(9Z)/18:1(11Z)/18:1(9Z))
CL(14:1(11Z)/16:1(9Z)/18:1(11Z)/20:0) + Water => (11Z)-Tetradecenoic acid + MLCL(0:0/16:1(9Z)/18:1(11Z)/20:0)
CL(14:1(11Z)/16:1(9Z)/18:1(11Z)/20:1(11Z)) + Water => (11Z)-Tetradecenoic acid + MLCL(0:0/16:1(9Z)/18:1(11Z)/20:1(11Z))
CL(14:1(11Z)/16:1(9Z)/18:1(11Z)/20:1(13Z)) + Water => (11Z)-Tetradecenoic acid + MLCL(0:0/16:1(9Z)/18:1(11Z)/20:1(13Z))
CL(14:1(11Z)/16:1(9Z)/18:1(11Z)/22:0) + Water => (11Z)-Tetradecenoic acid + MLCL(0:0/16:1(9Z)/18:1(11Z)/22:0)
CL(14:1(11Z)/16:1(9Z)/18:1(11Z)/22:1(11Z)) + Water => (11Z)-Tetradecenoic acid + MLCL(0:0/16:1(9Z)/18:1(11Z)/22:1(11Z))
CL(14:1(11Z)/16:1(9Z)/18:1(11Z)/22:1(9Z)) + Water => (11Z)-Tetradecenoic acid + MLCL(0:0/16:1(9Z)/18:1(11Z)/22:1(9Z))
CL(14:1(11Z)/16:1(9Z)/18:1(11Z)/24:0) + Water => (11Z)-Tetradecenoic acid + MLCL(0:0/16:1(9Z)/18:1(11Z)/24:0)
CL(14:1(11Z)/16:1(9Z)/18:1(11Z)/24:1(11Z)) + Water => (11Z)-Tetradecenoic acid + MLCL(0:0/16:1(9Z)/18:1(11Z)/24:1(11Z))
CL(14:1(11Z)/16:1(9Z)/18:1(11Z)/24:1(9Z)) + Water => (11Z)-Tetradecenoic acid + MLCL(0:0/16:1(9Z)/18:1(11Z)/24:1(9Z))
CL(14:1(11Z)/16:1(9Z)/18:1(9Z)/18:1(11Z)) + Water => (11Z)-Tetradecenoic acid + MLCL(0:0/16:1(9Z)/18:1(9Z)/18:1(11Z))
CL(14:1(11Z)/16:1(9Z)/18:1(9Z)/18:1(9Z)) + Water => (11Z)-Tetradecenoic acid + MLCL(0:0/16:1(9Z)/18:1(9Z)/18:1(9Z))
CL(14:1(11Z)/16:1(9Z)/18:1(9Z)/20:0) + Water => (11Z)-Tetradecenoic acid + MLCL(0:0/16:1(9Z)/18:1(9Z)/20:0)
CL(14:1(11Z)/16:1(9Z)/18:1(9Z)/20:1(11Z)) + Water => (11Z)-Tetradecenoic acid + MLCL(0:0/16:1(9Z)/18:1(9Z)/20:1(11Z))
CL(14:1(11Z)/16:1(9Z)/18:1(9Z)/20:1(13Z)) + Water => (11Z)-Tetradecenoic acid + MLCL(0:0/16:1(9Z)/18:1(9Z)/20:1(13Z))
CL(14:1(11Z)/16:1(9Z)/18:1(9Z)/22:0) + Water => (11Z)-Tetradecenoic acid + MLCL(0:0/16:1(9Z)/18:1(9Z)/22:0)
CL(14:1(11Z)/16:1(9Z)/18:1(9Z)/22:1(11Z)) + Water => (11Z)-Tetradecenoic acid + MLCL(0:0/16:1(9Z)/18:1(9Z)/22:1(11Z))
CL(14:1(11Z)/16:1(9Z)/18:1(9Z)/22:1(9Z)) + Water => (11Z)-Tetradecenoic acid + MLCL(0:0/16:1(9Z)/18:1(9Z)/22:1(9Z))
CL(14:1(11Z)/16:1(9Z)/18:1(9Z)/24:0) + Water => (11Z)-Tetradecenoic acid + MLCL(0:0/16:1(9Z)/18:1(9Z)/24:0)
CL(14:1(11Z)/16:1(9Z)/18:1(9Z)/24:1(11Z)) + Water => (11Z)-Tetradecenoic acid + MLCL(0:0/16:1(9Z)/18:1(9Z)/24:1(11Z))
CL(14:1(11Z)/16:1(9Z)/18:1(9Z)/24:1(9Z)) + Water => (11Z)-Tetradecenoic acid + MLCL(0:0/16:1(9Z)/18:1(9Z)/24:1(9Z))
CL(14:1(11Z)/16:1(9Z)/20:0/20:0) + Water => (11Z)-Tetradecenoic acid + MLCL(0:0/16:1(9Z)/20:0/20:0)
CL(14:1(11Z)/16:1(9Z)/20:0/20:1(11Z)) + Water => (11Z)-Tetradecenoic acid + MLCL(0:0/16:1(9Z)/20:0/20:1(11Z))
CL(14:1(11Z)/16:1(9Z)/20:0/20:1(13Z)) + Water => (11Z)-Tetradecenoic acid + MLCL(0:0/16:1(9Z)/20:0/20:1(13Z))
CL(14:1(11Z)/16:1(9Z)/20:0/22:0) + Water => (11Z)-Tetradecenoic acid + MLCL(0:0/16:1(9Z)/20:0/22:0)
CL(14:1(11Z)/16:1(9Z)/20:0/22:1(11Z)) + Water => (11Z)-Tetradecenoic acid + MLCL(0:0/16:1(9Z)/20:0/22:1(11Z))
CL(14:1(11Z)/16:1(9Z)/20:0/22:1(9Z)) + Water => (11Z)-Tetradecenoic acid + MLCL(0:0/16:1(9Z)/20:0/22:1(9Z))
CL(14:1(11Z)/16:1(9Z)/20:1(11Z)/20:1(11Z)) + Water => (11Z)-Tetradecenoic acid + MLCL(0:0/16:1(9Z)/20:1(11Z)/20:1(11Z))
CL(14:1(11Z)/16:1(9Z)/20:1(11Z)/20:1(13Z)) + Water => (11Z)-Tetradecenoic acid + MLCL(0:0/16:1(9Z)/20:1(11Z)/20:1(13Z))
CL(14:1(11Z)/16:1(9Z)/20:1(11Z)/22:0) + Water => (11Z)-Tetradecenoic acid + MLCL(0:0/16:1(9Z)/20:1(11Z)/22:0)
CL(14:1(11Z)/16:1(9Z)/20:1(11Z)/22:1(11Z)) + Water => (11Z)-Tetradecenoic acid + MLCL(0:0/16:1(9Z)/20:1(11Z)/22:1(11Z))
CL(14:1(11Z)/16:1(9Z)/20:1(11Z)/22:1(9Z)) + Water => (11Z)-Tetradecenoic acid + MLCL(0:0/16:1(9Z)/20:1(11Z)/22:1(9Z))
CL(14:1(11Z)/16:1(9Z)/20:1(13Z)/20:1(11Z)) + Water => (11Z)-Tetradecenoic acid + MLCL(0:0/16:1(9Z)/20:1(13Z)/20:1(11Z))
CL(14:1(11Z)/16:1(9Z)/20:1(13Z)/20:1(13Z)) + Water => (11Z)-Tetradecenoic acid + MLCL(0:0/16:1(9Z)/20:1(13Z)/20:1(13Z))
CL(14:1(11Z)/16:1(9Z)/20:1(13Z)/22:0) + Water => (11Z)-Tetradecenoic acid + MLCL(0:0/16:1(9Z)/20:1(13Z)/22:0)
CL(14:1(11Z)/16:1(9Z)/20:1(13Z)/22:1(11Z)) + Water => (11Z)-Tetradecenoic acid + MLCL(0:0/16:1(9Z)/20:1(13Z)/22:1(11Z))
CL(14:1(11Z)/16:1(9Z)/20:1(13Z)/22:1(9Z)) + Water => (11Z)-Tetradecenoic acid + MLCL(0:0/16:1(9Z)/20:1(13Z)/22:1(9Z))
CL(14:1(11Z)/18:0/14:1(11Z)/18:0) + Water => (11Z)-Tetradecenoic acid + MLCL(0:0/18:0/14:1(11Z)/18:0)
CL(14:1(11Z)/18:0/14:1(9Z)/18:0) + Water => (11Z)-Tetradecenoic acid + MLCL(0:0/18:0/14:1(9Z)/18:0)
CL(14:1(11Z)/18:0/18:0/18:0) + Water => (11Z)-Tetradecenoic acid + MLCL(0:0/18:0/18:0/18:0)
CL(14:1(11Z)/18:0/18:0/18:1(11Z)) + Water => (11Z)-Tetradecenoic acid + MLCL(0:0/18:0/18:0/18:1(11Z))
CL(14:1(11Z)/18:0/18:0/18:1(9Z)) + Water => (11Z)-Tetradecenoic acid + MLCL(0:0/18:0/18:0/18:1(9Z))
CL(14:1(11Z)/18:0/18:0/20:0) + Water => (11Z)-Tetradecenoic acid + MLCL(0:0/18:0/18:0/20:0)
CL(14:1(11Z)/18:0/18:0/20:1(11Z)) + Water => (11Z)-Tetradecenoic acid + MLCL(0:0/18:0/18:0/20:1(11Z))
CL(14:1(11Z)/18:0/18:0/20:1(13Z)) + Water => (11Z)-Tetradecenoic acid + MLCL(0:0/18:0/18:0/20:1(13Z))
CL(14:1(11Z)/18:0/18:0/22:0) + Water => (11Z)-Tetradecenoic acid + MLCL(0:0/18:0/18:0/22:0)
CL(14:1(11Z)/18:0/18:0/22:1(11Z)) + Water => (11Z)-Tetradecenoic acid + MLCL(0:0/18:0/18:0/22:1(11Z))
CL(14:1(11Z)/18:0/18:0/22:1(9Z)) + Water => (11Z)-Tetradecenoic acid + MLCL(0:0/18:0/18:0/22:1(9Z))
CL(14:1(11Z)/18:0/18:1(11Z)/18:1(11Z)) + Water => (11Z)-Tetradecenoic acid + MLCL(0:0/18:0/18:1(11Z)/18:1(11Z))
CL(14:1(11Z)/18:0/18:1(11Z)/18:1(9Z)) + Water => (11Z)-Tetradecenoic acid + MLCL(0:0/18:0/18:1(11Z)/18:1(9Z))
CL(14:1(11Z)/18:0/18:1(11Z)/20:0) + Water => (11Z)-Tetradecenoic acid + MLCL(0:0/18:0/18:1(11Z)/20:0)
CL(14:1(11Z)/18:0/18:1(11Z)/20:1(11Z)) + Water => (11Z)-Tetradecenoic acid + MLCL(0:0/18:0/18:1(11Z)/20:1(11Z))
CL(14:1(11Z)/18:0/18:1(11Z)/20:1(13Z)) + Water => (11Z)-Tetradecenoic acid + MLCL(0:0/18:0/18:1(11Z)/20:1(13Z))
CL(14:1(11Z)/18:0/18:1(11Z)/22:0) + Water => (11Z)-Tetradecenoic acid + MLCL(0:0/18:0/18:1(11Z)/22:0)
CL(14:1(11Z)/18:0/18:1(11Z)/22:1(11Z)) + Water => (11Z)-Tetradecenoic acid + MLCL(0:0/18:0/18:1(11Z)/22:1(11Z))
CL(14:1(11Z)/18:0/18:1(11Z)/22:1(9Z)) + Water => (11Z)-Tetradecenoic acid + MLCL(0:0/18:0/18:1(11Z)/22:1(9Z))
CL(14:1(11Z)/18:0/18:1(9Z)/18:1(11Z)) + Water => (11Z)-Tetradecenoic acid + MLCL(0:0/18:0/18:1(9Z)/18:1(11Z))
CL(14:1(11Z)/18:0/18:1(9Z)/18:1(9Z)) + Water => (11Z)-Tetradecenoic acid + MLCL(0:0/18:0/18:1(9Z)/18:1(9Z))
CL(14:1(11Z)/18:0/18:1(9Z)/20:0) + Water => (11Z)-Tetradecenoic acid + MLCL(0:0/18:0/18:1(9Z)/20:0)
CL(14:1(11Z)/18:0/18:1(9Z)/20:1(11Z)) + Water => (11Z)-Tetradecenoic acid + MLCL(0:0/18:0/18:1(9Z)/20:1(11Z))
CL(14:1(11Z)/18:0/18:1(9Z)/20:1(13Z)) + Water => (11Z)-Tetradecenoic acid + MLCL(0:0/18:0/18:1(9Z)/20:1(13Z))
CL(14:1(11Z)/18:0/18:1(9Z)/22:0) + Water => (11Z)-Tetradecenoic acid + MLCL(0:0/18:0/18:1(9Z)/22:0)
CL(14:1(11Z)/18:0/18:1(9Z)/22:1(11Z)) + Water => (11Z)-Tetradecenoic acid + MLCL(0:0/18:0/18:1(9Z)/22:1(11Z))
CL(14:1(11Z)/18:0/18:1(9Z)/22:1(9Z)) + Water => (11Z)-Tetradecenoic acid + MLCL(0:0/18:0/18:1(9Z)/22:1(9Z))
CL(14:1(11Z)/18:0/20:0/20:0) + Water => (11Z)-Tetradecenoic acid + MLCL(0:0/18:0/20:0/20:0)
CL(14:1(11Z)/18:0/20:0/20:1(11Z)) + Water => (11Z)-Tetradecenoic acid + MLCL(0:0/18:0/20:0/20:1(11Z))
CL(14:1(11Z)/18:0/20:0/20:1(13Z)) + Water => (11Z)-Tetradecenoic acid + MLCL(0:0/18:0/20:0/20:1(13Z))
CL(14:1(11Z)/18:0/20:1(11Z)/20:1(11Z)) + Water => (11Z)-Tetradecenoic acid + MLCL(0:0/18:0/20:1(11Z)/20:1(11Z))
CL(14:1(11Z)/18:0/20:1(11Z)/20:1(13Z)) + Water => (11Z)-Tetradecenoic acid + MLCL(0:0/18:0/20:1(11Z)/20:1(13Z))
CL(14:1(11Z)/18:0/20:1(13Z)/20:1(11Z)) + Water => (11Z)-Tetradecenoic acid + MLCL(0:0/18:0/20:1(13Z)/20:1(11Z))
CL(14:1(11Z)/18:0/20:1(13Z)/20:1(13Z)) + Water => (11Z)-Tetradecenoic acid + MLCL(0:0/18:0/20:1(13Z)/20:1(13Z))
CL(14:1(11Z)/18:1(11Z)/14:1(11Z)/18:1(11Z)) + Water => (11Z)-Tetradecenoic acid + MLCL(0:0/18:1(11Z)/14:1(11Z)/18:1(11Z))
CL(14:1(11Z)/18:1(11Z)/14:1(11Z)/18:1(9Z)) + Water => (11Z)-Tetradecenoic acid + MLCL(0:0/18:1(11Z)/14:1(11Z)/18:1(9Z))
CL(14:1(11Z)/18:1(11Z)/14:1(9Z)/18:1(11Z)) + Water => (11Z)-Tetradecenoic acid + MLCL(0:0/18:1(11Z)/14:1(9Z)/18:1(11Z))
CL(14:1(11Z)/18:1(11Z)/14:1(9Z)/18:1(9Z)) + Water => (11Z)-Tetradecenoic acid + MLCL(0:0/18:1(11Z)/14:1(9Z)/18:1(9Z))
CL(14:1(11Z)/18:1(11Z)/18:1(11Z)/18:1(11Z)) + Water => (11Z)-Tetradecenoic acid + MLCL(0:0/18:1(11Z)/18:1(11Z)/18:1(11Z))
CL(14:1(11Z)/18:1(11Z)/18:1(11Z)/18:1(9Z)) + Water => (11Z)-Tetradecenoic acid + MLCL(0:0/18:1(11Z)/18:1(11Z)/18:1(9Z))
CL(14:1(11Z)/18:1(11Z)/18:1(11Z)/20:0) + Water => (11Z)-Tetradecenoic acid + MLCL(0:0/18:1(11Z)/18:1(11Z)/20:0)
CL(14:1(11Z)/18:1(11Z)/18:1(11Z)/20:1(11Z)) + Water => (11Z)-Tetradecenoic acid + MLCL(0:0/18:1(11Z)/18:1(11Z)/20:1(11Z))
CL(14:1(11Z)/18:1(11Z)/18:1(11Z)/20:1(13Z)) + Water => (11Z)-Tetradecenoic acid + MLCL(0:0/18:1(11Z)/18:1(11Z)/20:1(13Z))
CL(14:1(11Z)/18:1(11Z)/18:1(11Z)/22:0) + Water => (11Z)-Tetradecenoic acid + MLCL(0:0/18:1(11Z)/18:1(11Z)/22:0)
CL(14:1(11Z)/18:1(11Z)/18:1(11Z)/22:1(11Z)) + Water => (11Z)-Tetradecenoic acid + MLCL(0:0/18:1(11Z)/18:1(11Z)/22:1(11Z))
CL(14:1(11Z)/18:1(11Z)/18:1(11Z)/22:1(9Z)) + Water => (11Z)-Tetradecenoic acid + MLCL(0:0/18:1(11Z)/18:1(11Z)/22:1(9Z))
CL(14:1(11Z)/18:1(11Z)/18:1(9Z)/18:1(11Z)) + Water => (11Z)-Tetradecenoic acid + MLCL(0:0/18:1(11Z)/18:1(9Z)/18:1(11Z))
CL(14:1(11Z)/18:1(11Z)/18:1(9Z)/18:1(9Z)) + Water => (11Z)-Tetradecenoic acid + MLCL(0:0/18:1(11Z)/18:1(9Z)/18:1(9Z))
CL(14:1(11Z)/18:1(11Z)/18:1(9Z)/20:0) + Water => (11Z)-Tetradecenoic acid + MLCL(0:0/18:1(11Z)/18:1(9Z)/20:0)
CL(14:1(11Z)/18:1(11Z)/18:1(9Z)/20:1(11Z)) + Water => (11Z)-Tetradecenoic acid + MLCL(0:0/18:1(11Z)/18:1(9Z)/20:1(11Z))
CL(14:1(11Z)/18:1(11Z)/18:1(9Z)/20:1(13Z)) + Water => (11Z)-Tetradecenoic acid + MLCL(0:0/18:1(11Z)/18:1(9Z)/20:1(13Z))
CL(14:1(11Z)/18:1(11Z)/18:1(9Z)/22:0) + Water => (11Z)-Tetradecenoic acid + MLCL(0:0/18:1(11Z)/18:1(9Z)/22:0)
CL(14:1(11Z)/18:1(11Z)/18:1(9Z)/22:1(11Z)) + Water => (11Z)-Tetradecenoic acid + MLCL(0:0/18:1(11Z)/18:1(9Z)/22:1(11Z))
CL(14:1(11Z)/18:1(11Z)/18:1(9Z)/22:1(9Z)) + Water => (11Z)-Tetradecenoic acid + MLCL(0:0/18:1(11Z)/18:1(9Z)/22:1(9Z))
CL(14:1(11Z)/18:1(11Z)/20:0/20:0) + Water => (11Z)-Tetradecenoic acid + MLCL(0:0/18:1(11Z)/20:0/20:0)
CL(14:1(11Z)/18:1(11Z)/20:0/20:1(11Z)) + Water => (11Z)-Tetradecenoic acid + MLCL(0:0/18:1(11Z)/20:0/20:1(11Z))
CL(14:1(11Z)/18:1(11Z)/20:0/20:1(13Z)) + Water => (11Z)-Tetradecenoic acid + MLCL(0:0/18:1(11Z)/20:0/20:1(13Z))
CL(14:1(11Z)/18:1(11Z)/20:1(11Z)/20:1(11Z)) + Water => (11Z)-Tetradecenoic acid + MLCL(0:0/18:1(11Z)/20:1(11Z)/20:1(11Z))
CL(14:1(11Z)/18:1(11Z)/20:1(11Z)/20:1(13Z)) + Water => (11Z)-Tetradecenoic acid + MLCL(0:0/18:1(11Z)/20:1(11Z)/20:1(13Z))
CL(14:1(11Z)/18:1(11Z)/20:1(13Z)/20:1(11Z)) + Water => (11Z)-Tetradecenoic acid + MLCL(0:0/18:1(11Z)/20:1(13Z)/20:1(11Z))
CL(14:1(11Z)/18:1(11Z)/20:1(13Z)/20:1(13Z)) + Water => (11Z)-Tetradecenoic acid + MLCL(0:0/18:1(11Z)/20:1(13Z)/20:1(13Z))
CL(14:1(11Z)/18:1(9Z)/14:1(11Z)/18:1(11Z)) + Water => (11Z)-Tetradecenoic acid + MLCL(0:0/18:1(9Z)/14:1(11Z)/18:1(11Z))
CL(14:1(11Z)/18:1(9Z)/14:1(11Z)/18:1(9Z)) + Water => (11Z)-Tetradecenoic acid + MLCL(0:0/18:1(9Z)/14:1(11Z)/18:1(9Z))
CL(14:1(11Z)/18:1(9Z)/14:1(9Z)/18:1(11Z)) + Water => (11Z)-Tetradecenoic acid + MLCL(0:0/18:1(9Z)/14:1(9Z)/18:1(11Z))
CL(14:1(11Z)/18:1(9Z)/14:1(9Z)/18:1(9Z)) + Water => (11Z)-Tetradecenoic acid + MLCL(0:0/18:1(9Z)/14:1(9Z)/18:1(9Z))
CL(14:1(11Z)/18:1(9Z)/18:1(11Z)/18:1(11Z)) + Water => (11Z)-Tetradecenoic acid + MLCL(0:0/18:1(9Z)/18:1(11Z)/18:1(11Z))
CL(14:1(11Z)/18:1(9Z)/18:1(11Z)/18:1(9Z)) + Water => (11Z)-Tetradecenoic acid + MLCL(0:0/18:1(9Z)/18:1(11Z)/18:1(9Z))
CL(14:1(11Z)/18:1(9Z)/18:1(11Z)/20:0) + Water => (11Z)-Tetradecenoic acid + MLCL(0:0/18:1(9Z)/18:1(11Z)/20:0)
CL(14:1(11Z)/18:1(9Z)/18:1(11Z)/20:1(11Z)) + Water => (11Z)-Tetradecenoic acid + MLCL(0:0/18:1(9Z)/18:1(11Z)/20:1(11Z))
CL(14:1(11Z)/18:1(9Z)/18:1(11Z)/20:1(13Z)) + Water => (11Z)-Tetradecenoic acid + MLCL(0:0/18:1(9Z)/18:1(11Z)/20:1(13Z))
CL(14:1(11Z)/18:1(9Z)/18:1(11Z)/22:0) + Water => (11Z)-Tetradecenoic acid + MLCL(0:0/18:1(9Z)/18:1(11Z)/22:0)
CL(14:1(11Z)/18:1(9Z)/18:1(11Z)/22:1(11Z)) + Water => (11Z)-Tetradecenoic acid + MLCL(0:0/18:1(9Z)/18:1(11Z)/22:1(11Z))
CL(14:1(11Z)/18:1(9Z)/18:1(11Z)/22:1(9Z)) + Water => (11Z)-Tetradecenoic acid + MLCL(0:0/18:1(9Z)/18:1(11Z)/22:1(9Z))
CL(14:1(11Z)/18:1(9Z)/18:1(9Z)/18:1(11Z)) + Water => (11Z)-Tetradecenoic acid + MLCL(0:0/18:1(9Z)/18:1(9Z)/18:1(11Z))
CL(14:1(11Z)/18:1(9Z)/18:1(9Z)/18:1(9Z)) + Water => (11Z)-Tetradecenoic acid + MLCL(0:0/18:1(9Z)/18:1(9Z)/18:1(9Z))
CL(14:1(11Z)/18:1(9Z)/18:1(9Z)/20:0) + Water => (11Z)-Tetradecenoic acid + MLCL(0:0/18:1(9Z)/18:1(9Z)/20:0)
CL(14:1(11Z)/18:1(9Z)/18:1(9Z)/20:1(11Z)) + Water => (11Z)-Tetradecenoic acid + MLCL(0:0/18:1(9Z)/18:1(9Z)/20:1(11Z))
CL(14:1(11Z)/18:1(9Z)/18:1(9Z)/20:1(13Z)) + Water => (11Z)-Tetradecenoic acid + MLCL(0:0/18:1(9Z)/18:1(9Z)/20:1(13Z))
CL(14:1(11Z)/18:1(9Z)/18:1(9Z)/22:0) + Water => (11Z)-Tetradecenoic acid + MLCL(0:0/18:1(9Z)/18:1(9Z)/22:0)
CL(14:1(11Z)/18:1(9Z)/18:1(9Z)/22:1(11Z)) + Water => (11Z)-Tetradecenoic acid + MLCL(0:0/18:1(9Z)/18:1(9Z)/22:1(11Z))
CL(14:1(11Z)/18:1(9Z)/18:1(9Z)/22:1(9Z)) + Water => (11Z)-Tetradecenoic acid + MLCL(0:0/18:1(9Z)/18:1(9Z)/22:1(9Z))
CL(14:1(11Z)/18:1(9Z)/20:0/20:0) + Water => (11Z)-Tetradecenoic acid + MLCL(0:0/18:1(9Z)/20:0/20:0)
CL(14:1(11Z)/18:1(9Z)/20:0/20:1(11Z)) + Water => (11Z)-Tetradecenoic acid + MLCL(0:0/18:1(9Z)/20:0/20:1(11Z))
CL(14:1(11Z)/18:1(9Z)/20:0/20:1(13Z)) + Water => (11Z)-Tetradecenoic acid + MLCL(0:0/18:1(9Z)/20:0/20:1(13Z))
CL(14:1(11Z)/18:1(9Z)/20:1(11Z)/20:1(11Z)) + Water => (11Z)-Tetradecenoic acid + MLCL(0:0/18:1(9Z)/20:1(11Z)/20:1(11Z))
CL(14:1(11Z)/18:1(9Z)/20:1(11Z)/20:1(13Z)) + Water => (11Z)-Tetradecenoic acid + MLCL(0:0/18:1(9Z)/20:1(11Z)/20:1(13Z))
CL(14:1(11Z)/18:1(9Z)/20:1(13Z)/20:1(11Z)) + Water => (11Z)-Tetradecenoic acid + MLCL(0:0/18:1(9Z)/20:1(13Z)/20:1(11Z))
CL(14:1(11Z)/18:1(9Z)/20:1(13Z)/20:1(13Z)) + Water => (11Z)-Tetradecenoic acid + MLCL(0:0/18:1(9Z)/20:1(13Z)/20:1(13Z))
CL(14:1(11Z)/20:0/14:1(11Z)/20:0) + Water => (11Z)-Tetradecenoic acid + MLCL(0:0/20:0/14:1(11Z)/20:0)
CL(14:1(11Z)/20:0/14:1(9Z)/20:0) + Water => (11Z)-Tetradecenoic acid + MLCL(0:0/20:0/14:1(9Z)/20:0)
CL(14:1(11Z)/20:1(11Z)/14:1(11Z)/20:1(11Z)) + Water => (11Z)-Tetradecenoic acid + MLCL(0:0/20:1(11Z)/14:1(11Z)/20:1(11Z))
CL(14:1(11Z)/20:1(11Z)/14:1(11Z)/20:1(13Z)) + Water => (11Z)-Tetradecenoic acid + MLCL(0:0/20:1(11Z)/14:1(11Z)/20:1(13Z))
CL(14:1(11Z)/20:1(11Z)/14:1(9Z)/20:1(11Z)) + Water => (11Z)-Tetradecenoic acid + MLCL(0:0/20:1(11Z)/14:1(9Z)/20:1(11Z))
CL(14:1(11Z)/20:1(11Z)/14:1(9Z)/20:1(13Z)) + Water => (11Z)-Tetradecenoic acid + MLCL(0:0/20:1(11Z)/14:1(9Z)/20:1(13Z))
CL(14:1(11Z)/20:1(13Z)/14:1(11Z)/20:1(11Z)) + Water => (11Z)-Tetradecenoic acid + MLCL(0:0/20:1(13Z)/14:1(11Z)/20:1(11Z))
CL(14:1(11Z)/20:1(13Z)/14:1(11Z)/20:1(13Z)) + Water => (11Z)-Tetradecenoic acid + MLCL(0:0/20:1(13Z)/14:1(11Z)/20:1(13Z))
CL(14:1(11Z)/20:1(13Z)/14:1(9Z)/20:1(11Z)) + Water => (11Z)-Tetradecenoic acid + MLCL(0:0/20:1(13Z)/14:1(9Z)/20:1(11Z))
CL(14:1(11Z)/20:1(13Z)/14:1(9Z)/20:1(13Z)) + Water => (11Z)-Tetradecenoic acid + MLCL(0:0/20:1(13Z)/14:1(9Z)/20:1(13Z))
CL(14:1(11Z)/22:0/14:1(11Z)/22:0) + Water => (11Z)-Tetradecenoic acid + MLCL(0:0/22:0/14:1(11Z)/22:0)
CL(14:1(11Z)/22:0/14:1(9Z)/22:0) + Water => (11Z)-Tetradecenoic acid + MLCL(0:0/22:0/14:1(9Z)/22:0)
CL(14:1(11Z)/22:1(11Z)/14:1(11Z)/22:1(11Z)) + Water => (11Z)-Tetradecenoic acid + MLCL(0:0/22:1(11Z)/14:1(11Z)/22:1(11Z))
CL(14:1(11Z)/22:1(11Z)/14:1(11Z)/22:1(9Z)) + Water => (11Z)-Tetradecenoic acid + MLCL(0:0/22:1(11Z)/14:1(11Z)/22:1(9Z))
CL(14:1(11Z)/22:1(11Z)/14:1(9Z)/22:1(11Z)) + Water => (11Z)-Tetradecenoic acid + MLCL(0:0/22:1(11Z)/14:1(9Z)/22:1(11Z))
CL(14:1(11Z)/22:1(11Z)/14:1(9Z)/22:1(9Z)) + Water => (11Z)-Tetradecenoic acid + MLCL(0:0/22:1(11Z)/14:1(9Z)/22:1(9Z))
CL(14:1(11Z)/22:1(9Z)/14:1(11Z)/22:1(11Z)) + Water => (11Z)-Tetradecenoic acid + MLCL(0:0/22:1(9Z)/14:1(11Z)/22:1(11Z))
CL(14:1(11Z)/22:1(9Z)/14:1(11Z)/22:1(9Z)) + Water => (11Z)-Tetradecenoic acid + MLCL(0:0/22:1(9Z)/14:1(11Z)/22:1(9Z))

Enzyme or complex: Cardiolipin-specific phospholipase (Cardiolipin-specific deacylase 1, mitochondrial, CLD1, UniProt P53264) (part 26 of 37)